Pathway: Ubiquinone and other terpenoid-quinone biosynthesis - Chlamydia trachomatis RC-J/966
KEGG pathway ctmj00130
Organism: Chlamydia trachomatis RC-J/966 (Prokaryotes > Bacteria > Chlamydiota > Chlamydia)
Projected from a reference pathway through KEGG orthologs, so not all of it need apply to this organism.
Class: Metabolism > Metabolism of cofactors and vitamins

Reactions:
* 4-Hydroxybenzoate + all-trans-Polyprenyl diphosphate => 4-Hydroxy-3-polyprenylbenzoate. all-trans-Polyprenyl diphosphate + 4-Hydroxybenzoate <=> 4-Hydroxy-3-polyprenylbenzoate + Diphosphate (R05000, EC 2.5.1.39). Catalysed by 4-hydroxybenzoate polyprenyltransferase: ubiA (CTRC966_01135).
* 2-Methoxy-6-all-trans-polyprenyl-1,4-benzoquinol => 5-Methoxy-2-methyl-3-(all-trans-polyprenyl)benzene-1,4-diol. S-Adenosyl-L-methionine + 2-Methoxy-6-all-trans-polyprenyl-1,4-benzoquinol <=> S-Adenosyl-L-homocysteine + 5-Methoxy-2-methyl-3-(all-trans-polyprenyl)benzene-1,4-diol (R09737, EC 2.1.1.201). Catalysed by demethylmenaquinone methyltransferase / 2-methoxy-6-polyprenyl-1,4-benzoquinol methylase: ubiE (CTRC966_02240).
* Demethylmenaquinol => Menaquinol. Demethylmenaquinol + S-Adenosyl-L-methionine <=> Menaquinol + S-Adenosyl-L-homocysteine (R09736, EC 2.1.1.163). Catalysed by demethylmenaquinone methyltransferase / 2-methoxy-6-polyprenyl-1,4-benzoquinol methylase: ubiE.
* 4-Hydroxy-3-polyprenylbenzoate => 2-Polyprenylphenol. 2-Polyprenylphenol + CO2 <=> 4-Hydroxy-3-polyprenylbenzoate (R04985, EC 4.1.1.98). Catalysed by flavin prenyltransferase: CTRC966_01140.
* 3-[(1-Carboxyvinyl)oxy]benzoate => 6-Amino-6-deoxyfutalosine. S-Adenosyl-L-methionine + 3-[(1-Carboxyvinyl)oxy]benzoate + H2O <=> 6-Amino-6-deoxyfutalosine + L-Methionine + HCO3- (R10667, EC 2.5.1.120). Catalysed by aminodeoxyfutalosine synthase: CTRC966_02230.
* Dehypoxanthine futalosine => Cyclic dehypoxanthine futalosine. Dehypoxanthine futalosine + S-Adenosyl-L-methionine <=> Cyclic dehypoxanthine futalosine + 5'-Deoxyadenosine + L-Methionine (R08588, EC 1.21.98.1). Catalysed by cyclic dehypoxanthinyl futalosine synthase: CTRC966_04070.
* 2-Polyprenyl-6-methoxy-1,4-benzoquinone + S-Adenosyl-L-methionine <=> 2-Polyprenyl-3-methyl-6-methoxy-1,4-benzoquinone + S-Adenosyl-L-homocysteine (R08774). Catalysed by demethylmenaquinone methyltransferase / 2-methoxy-6-polyprenyl-1,4-benzoquinol methylase: ubiE.
